L-ornithine biosynthesis I in an organism or community that the file does not name
Subsystem of B_producta (DriesClose/Validation-PaRMMoSaHN), a genome-scale metabolic model of an organism or community that the file does not name. It holds 4 reactions and 4 genes.

- 2-Oxoglutarate + N-Acetylornithine ⇌ L-Glutamate + 2-Acetamido-5-oxopentanoate in the cytosol. N2-Acetyl-L-ornithine:2-oxoglutarate aminotransferase (EC 2.6.1.11, 2.6.1.69), encoded by OCPOBL_27425.
- L-Glutamate + Acetyl-CoA → H+ + CoA + N-Acetyl-L-glutamate in the cytosol. Acetyl-CoA:L-glutamate N-acetyltransferase (EC 2.3.1.1), encoded by OCPOBL_27415.
- ATP + N-Acetyl-L-glutamate ⇌ ADP + n-acetylglutamyl-phosphate in the cytosol. ATP:N-acetyl-L-glutamate 5-phosphotransferase (EC 2.7.2.8), encoded by OCPOBL_27420.
- Phosphate + NADP + 2-Acetamido-5-oxopentanoate ⇌ H+ + NADPH + n-acetylglutamyl-phosphate in the cytosol. N-acetyl-L-glutamate-5-semialdehyde:NADP+ 5-oxidoreductase (phosphrylating) (EC 1.2.1.38), encoded by OCPOBL_27410.

Genes: OCPOBL_27415, OCPOBL_27425, OCPOBL_27420, OCPOBL_27410